Pathway: Sulfoquinovose metabolism - Enterobacter hormaechei subsp. xiangfangensis 34399
KEGG pathway eclx00566
Organism: Enterobacter hormaechei subsp. xiangfangensis 34399 (Prokaryotes > Bacteria > Enterobacteria > Enterobacter)
Projected from a reference pathway through KEGG orthologs, so not all of it need apply to this organism.

Sulfoquinovose degradation, sulfoglycolytic Embden-Meyerhof pathway, beta-sulfoquinovose => (S)-DHPS (module M01049, complete in this genome)
1) 6-Sulfo-beta-D-quinovose <=> 6-Deoxy-6-sulfo-D-fructose (R10765, EC 5.3.1.31). Catalysed by sulfoquinovose isomerase: LI66_22520.
2) 6-Deoxy-6-sulfo-D-fructose => 6-Deoxy-6-sulfo-D-fructose 1-phosphate. ATP + 6-Deoxy-6-sulfo-D-fructose <=> ADP + 6-Deoxy-6-sulfo-D-fructose 1-phosphate (R10970, EC 2.7.1.184). Catalysed by sulfofructose kinase: LI66_22505.
3) 6-Deoxy-6-sulfo-D-fructose 1-phosphate => (2S)-3-Sulfolactaldehyde. 6-Deoxy-6-sulfo-D-fructose 1-phosphate <=> Glycerone phosphate + (2S)-3-Sulfolactaldehyde (R10760, EC 4.1.2.57). Catalysed by sulfofructosephosphate aldolase: LI66_22515.
4) (2S)-3-Sulfolactaldehyde => (2S)-2,3-Dihydroxypropane-1-sulfonate. (2S)-2,3-Dihydroxypropane-1-sulfonate + NAD+ <=> (2S)-3-Sulfolactaldehyde + NADH + H+ (R10719, EC 1.1.1.373). Catalysed by 4-hydroxybutyrate dehydrogenase / sulfolactaldehyde 3-reductase: LI66_22510.

Further reactions
  (2R)-3-Sulfolactate <=> 3-Sulfopyruvate. (2R)-3-Sulfolactate + NAD+ <=> 3-Sulfopyruvate + NADH + H+ (R07136, EC 1.1.1.37). Catalysed by malate dehydrogenase: LI66_20245.

Other genes on the map
  LI66_22525: alpha-xylosidase [K15922; EC 3.2.1.199]

Modules complete in this genome
  Sulfoquinovose degradation, sulfoglycolytic Embden-Meyerhof pathway, beta-sulfoquinovose => (S)-DHPS (M01049)
